AGORA2 Salmonella enterica subsp enterica serovar Agona str 26 F 98: Fatty acid synthesis
Organism: Salmonella enterica subsp enterica serovar Agona str 26 F 98
131 reactions and 12 genes.

1. 2-methylpropionyl-ACPmalonyl-[acyl-carrier-protein] C-acyltransferase (decarboxylating), EC 2.3.1.41
   2-methylpropionyl-ACP,isobutyryl-ACP + proton + Malonyl-[acyl-carrier protein] -> 4-methyl-3-oxo-pentanoyl-ACP + acyl carrier protein + Carbon dioxide  (cytosol)
   Genes: SA26_RS10315 and SA26_RS10335

2. 4-methyl-3-oxo-pentanoyl-ACPNADP+ oxidoreductase, EC 1.1.1.100
   4-methyl-3-oxo-pentanoyl-ACP + proton + Nicotinamide adenine dinucleotide phosphate - reduced <-> 4-methyl-3-hydroxy-pentanoyl-ACP + Nicotinamide adenine dinucleotide phosphate  (cytosol)
   Genes: SA26_RS10325

3. 3-methylbutanoyl-ACPmalonyl-[acyl-carrier-protein] C-acyltransferase (decarboxylating), EC 2.3.1.41
   3-methylbutanoyl-ACP,isovaleryl-ACP + proton + Malonyl-[acyl-carrier protein] -> 5-methyl-3-oxo-hexanoyl-ACP + acyl carrier protein + Carbon dioxide  (cytosol)
   Genes: SA26_RS10335 and SA26_RS10315

4. 5-methyl-3-oxo-hexanoyl-ACPNADP+ oxidoreductase, EC 1.1.1.100
   5-methyl-3-oxo-hexanoyl-ACP + proton + Nicotinamide adenine dinucleotide phosphate - reduced <-> 5-methyl-3-hydroxy-hexanoyl-ACP + Nicotinamide adenine dinucleotide phosphate  (cytosol)
   Genes: SA26_RS10325

5. 5-methyl-3-hydroxy-hexanoyl-ACP hydro-lyase, EC 4.2.1.59
   5-methyl-3-hydroxy-hexanoyl-ACP -> 5-methyl-trans-hex-2-enoyl-ACP + Water  (cytosol)

6. 5-methyl-trans-hex-2-enoyl-ACPNAD+ oxidoreductase (A-specific), EC 1.3.1.9
   5-methyl-trans-hex-2-enoyl-ACP + proton + Nicotinamide adenine dinucleotide - reduced -> 5-methyl-hexanoyl-ACP + Nicotinamide adenine dinucleotide  (cytosol)
   Genes: SA26_RS13060

7. 5-methyl-hexanoyl-ACPmalonyl-[acyl-carrier-protein] C-acyltransferase (decarboxylating), EC 2.3.1.41
   5-methyl-hexanoyl-ACP + proton + Malonyl-[acyl-carrier protein] -> 7-methyl-3-oxo-octanoyl-ACP + acyl carrier protein + Carbon dioxide  (cytosol)
   Genes: SA26_RS10335 and SA26_RS10315

8. 7-methyl-3-oxo-octanoyl-ACPNADP+ oxidoreductase, EC 1.1.1.100
   7-methyl-3-oxo-octanoyl-ACP + proton + Nicotinamide adenine dinucleotide phosphate - reduced <-> 7-methyl-3-hydroxy-octanoyl-ACP + Nicotinamide adenine dinucleotide phosphate  (cytosol)
   Genes: SA26_RS10325

9. 7-methyl-3-hydroxy-octanoyl-ACP hydro-lyase, EC 4.2.1.59
   7-methyl-3-hydroxy-octanoyl-ACP -> 7-methyl-trans-oct-2-enoyl-ACP + Water  (cytosol)

10. 7-methyl-trans-oct-2-enoyl-ACPNAD+ oxidoreductase (A-specific), EC 1.3.1.9
   7-methyl-trans-oct-2-enoyl-ACP + proton + Nicotinamide adenine dinucleotide - reduced -> 7-methyl-octanoyl-ACP + Nicotinamide adenine dinucleotide  (cytosol)
   Genes: SA26_RS13060

11. 7-methyl-octanoyl-ACPmalonyl-[acyl-carrier-protein] C-acyltransferase (decarboxylating), EC 2.3.1.41
   7-methyl-octanoyl-ACP + proton + Malonyl-[acyl-carrier protein] -> 9-methyl-3-oxo-decanoyl-ACP + acyl carrier protein + Carbon dioxide  (cytosol)
   Genes: SA26_RS10315 and SA26_RS10335

12. 9-methyl-3-oxo-decanoyl-ACPNADP+ oxidoreductase, EC 1.1.1.100
   9-methyl-3-oxo-decanoyl-ACP + proton + Nicotinamide adenine dinucleotide phosphate - reduced <-> 9-methyl-3-hydroxy-decanoyl-ACP + Nicotinamide adenine dinucleotide phosphate  (cytosol)
   Genes: SA26_RS10325

13. 9-methyl-3-hydroxy-decanoyl-ACP hydro-lyase, EC 4.2.1.59
   9-methyl-3-hydroxy-decanoyl-ACP -> 9-methyl-trans-dec-2-enoyl-ACP + Water  (cytosol)

14. 9-methyl-trans-dec-2-enoyl-ACPNAD+ oxidoreductase (A-specific), EC 1.3.1.9
   9-methyl-trans-dec-2-enoyl-ACP + proton + Nicotinamide adenine dinucleotide - reduced -> 9-methyl-decanoyl-ACP + Nicotinamide adenine dinucleotide  (cytosol)
   Genes: SA26_RS13060

15. 9-methyl-decanoyl-ACPmalonyl-[acyl-carrier-protein] C-acyltransferase (decarboxylating), EC 2.3.1.41
   9-methyl-decanoyl-ACP + proton + Malonyl-[acyl-carrier protein] -> 11-methyl-3-oxo-dodecanoyl-ACP + acyl carrier protein + Carbon dioxide  (cytosol)
   Genes: SA26_RS10315 and SA26_RS10335

16. 11-methyl-3-oxo-dodecanoyl-ACPNADP+ oxidoreductase, EC 1.1.1.100
   11-methyl-3-oxo-dodecanoyl-ACP + proton + Nicotinamide adenine dinucleotide phosphate - reduced <-> 11-methyl-3-hydroxy-dodecanoyl-ACP + Nicotinamide adenine dinucleotide phosphate  (cytosol)
   Genes: SA26_RS10325

17. 11-methyl-3-hydroxy-dodecanoyl-ACP hydro-lyase, EC 4.2.1.59
   11-methyl-3-hydroxy-dodecanoyl-ACP -> 11-methyl-trans-dodec-2-enoyl-ACP + Water  (cytosol)

18. 11-methyl-trans-dodec-2-enoyl-ACPNAD+ oxidoreductase (A-specific), EC 1.3.1.9
   11-methyl-trans-dodec-2-enoyl-ACP + proton + Nicotinamide adenine dinucleotide - reduced -> 11-methyl-dodecanoyl-ACP + Nicotinamide adenine dinucleotide  (cytosol)
   Genes: SA26_RS13060

19. 11-methyl-dodecanoyl-ACPmalonyl-[acyl-carrier-protein] C-acyltransferase (decarboxylating), EC 2.3.1.41
   11-methyl-dodecanoyl-ACP + proton + Malonyl-[acyl-carrier protein] -> 13-methyl-3-oxo-tetra-decanoyl-ACP + acyl carrier protein + Carbon dioxide  (cytosol)
   Genes: SA26_RS10315 and SA26_RS10335

20. 13-methyl-3-oxo-tetra-decanoyl-ACPNADP+ oxidoreductase, EC 1.1.1.100
   13-methyl-3-oxo-tetra-decanoyl-ACP + proton + Nicotinamide adenine dinucleotide phosphate - reduced <-> 13-methyl-3-hydroxy-tetra-decanoyl-ACP + Nicotinamide adenine dinucleotide phosphate  (cytosol)
   Genes: SA26_RS10325

21. 13-methyl-3-hydroxy-tetra-decanoyl-ACP hydro-lyase, EC 4.2.1.59
   13-methyl-3-hydroxy-tetra-decanoyl-ACP -> 13-methyl-trans-tetra-dec-2-enoyl-ACP + Water  (cytosol)

22. 13-methyl-trans-tetra-dec-2-enoyl-ACPNAD+ oxidoreductase (A-specific), EC 1.3.1.9
   13-methyl-trans-tetra-dec-2-enoyl-ACP + proton + Nicotinamide adenine dinucleotide - reduced -> 13-methyl-tetra-decanoyl-ACP + Nicotinamide adenine dinucleotide  (cytosol)
   Genes: SA26_RS13060

23. 13-methyl-tetra-decanoyl-ACPmalonyl-[acyl-carrier-protein] C-acyltransferase (decarboxylating), EC 2.3.1.41
   13-methyl-tetra-decanoyl-ACP + proton + Malonyl-[acyl-carrier protein] -> 15-methyl-3-oxo-hexa-decanoyl-ACP + acyl carrier protein + Carbon dioxide  (cytosol)
   Genes: SA26_RS10335 and SA26_RS10315

24. 15-methyl-3-oxo-hexa-decanoyl-ACPNADP+ oxidoreductase, EC 1.1.1.100
   15-methyl-3-oxo-hexa-decanoyl-ACP + proton + Nicotinamide adenine dinucleotide phosphate - reduced <-> 15-methyl-3-hydroxy-hexa-decanoyl-ACP + Nicotinamide adenine dinucleotide phosphate  (cytosol)
   Genes: SA26_RS10325

25. 15-methyl-3-hydroxy-hexa-decanoyl-ACP hydro-lyase, EC 4.2.1.59
   15-methyl-3-hydroxy-hexa-decanoyl-ACP -> 15-methyl-trans-hexa-dec-2-enoyl-ACP + Water  (cytosol)

26. 15-methyl-trans-hexa-dec-2-enoyl-ACPNAD+ oxidoreductase (A-specific), EC 1.3.1.9
   15-methyl-trans-hexa-dec-2-enoyl-ACP + proton + Nicotinamide adenine dinucleotide - reduced -> 15-methyl-hexa-decanoyl-ACP + Nicotinamide adenine dinucleotide  (cytosol)
   Genes: SA26_RS13060

27. 4-methyl-3-oxo-hexanoyl-ACPmalonyl-[acyl-carrier-protein] C-acyltransferase (decarboxylating), EC 2.3.1.41
   2-methylbutanoyl-ACP,2-methylbutyryl-ACP + proton + Malonyl-[acyl-carrier protein] -> 4-methyl-3-oxo-hexanoyl-ACP + acyl carrier protein + Carbon dioxide  (cytosol)
   Genes: SA26_RS10315 and SA26_RS10335

28. 4-methyl-3-oxo-hexanoyl-ACPNADP+ oxidoreductase, EC 1.1.1.100
   4-methyl-3-oxo-hexanoyl-ACP + proton + Nicotinamide adenine dinucleotide phosphate - reduced <-> 4-methyl-3-hydroxy-hexanoyl-ACP + Nicotinamide adenine dinucleotide phosphate  (cytosol)
   Genes: SA26_RS10325

29. 4-methyl-3-hydroxy-hexanoyl-ACP hydro-lyase, EC 4.2.1.59
   4-methyl-3-hydroxy-hexanoyl-ACP -> 4-methyl-trans-hex-2-enoyl-ACP + Water  (cytosol)

30. 4-methyl-trans-hex-2-enoyl-ACPNAD+ oxidoreductase (A-specific), EC 1.3.1.9
   4-methyl-trans-hex-2-enoyl-ACP + proton + Nicotinamide adenine dinucleotide - reduced -> 4-methyl-hexanoyl-ACP + Nicotinamide adenine dinucleotide  (cytosol)
   Genes: SA26_RS13060

31. 4-methyl-hexanoyl-ACPmalonyl-[acyl-carrier-protein] C-acyltransferase (decarboxylating), EC 2.3.1.41
   4-methyl-hexanoyl-ACP + proton + Malonyl-[acyl-carrier protein] -> 6-methyl-3-oxo-octanoyl-ACP + acyl carrier protein + Carbon dioxide  (cytosol)
   Genes: SA26_RS10315 and SA26_RS10335

32. 6-methyl-3-oxo-octanoyl-ACPNADP+ oxidoreductase, EC 1.1.1.100
   6-methyl-3-oxo-octanoyl-ACP + proton + Nicotinamide adenine dinucleotide phosphate - reduced <-> 6-methyl-3-hydroxy-octanoyl-ACP + Nicotinamide adenine dinucleotide phosphate  (cytosol)
   Genes: SA26_RS10325

33. 6-methyl-3-hydroxy-octanoyl-ACP hydro-lyase, EC 4.2.1.59
   6-methyl-3-hydroxy-octanoyl-ACP -> 6-methyl-trans-oct-2-enoyl-ACP + Water  (cytosol)

34. 6-methyl-trans-oct-2-enoyl-ACPNAD+ oxidoreductase (A-specific), EC 1.3.1.9
   6-methyl-trans-oct-2-enoyl-ACP + proton + Nicotinamide adenine dinucleotide - reduced -> 6-methyl-octanoyl-ACP + Nicotinamide adenine dinucleotide  (cytosol)
   Genes: SA26_RS13060

35. 6-methyl-octanoyl-ACPmalonyl-[acyl-carrier-protein] C-acyltransferase (decarboxylating), EC 2.3.1.41
   6-methyl-octanoyl-ACP + proton + Malonyl-[acyl-carrier protein] -> 8-methyl-3-oxo-decanoyl-ACP + acyl carrier protein + Carbon dioxide  (cytosol)
   Genes: SA26_RS10315 and SA26_RS10335

36. 8-methyl-3-oxo-decanoyl-ACPNADP+ oxidoreductase, EC 1.1.1.100
   8-methyl-3-oxo-decanoyl-ACP + proton + Nicotinamide adenine dinucleotide phosphate - reduced <-> 8-methyl-3-hydroxy-decanoyl-ACP + Nicotinamide adenine dinucleotide phosphate  (cytosol)
   Genes: SA26_RS10325

37. 8-methyl-3-hydroxy-decanoyl-ACP hydro-lyase, EC 4.2.1.59
   8-methyl-3-hydroxy-decanoyl-ACP -> 8-methyl-trans-dec-2-enoyl-ACP + Water  (cytosol)

38. 8-methyl-trans-dec-2-enoyl-ACPNAD+ oxidoreductase (A-specific), EC 1.3.1.9
   8-methyl-trans-dec-2-enoyl-ACP + proton + Nicotinamide adenine dinucleotide - reduced -> 8-methyl-decanoyl-ACP + Nicotinamide adenine dinucleotide  (cytosol)
   Genes: SA26_RS13060

39. 8-methyl-decanoyl-ACPmalonyl-[acyl-carrier-protein] C-acyltransferase (decarboxylating), EC 2.3.1.41
   8-methyl-decanoyl-ACP + proton + Malonyl-[acyl-carrier protein] -> 10-methyl-3-oxo-dodecanoyl-ACP + acyl carrier protein + Carbon dioxide  (cytosol)
   Genes: SA26_RS10315 and SA26_RS10335

40. 10-methyl-3-oxo-dodecanoyl-ACPNADP+ oxidoreductase, EC 1.1.1.100
   10-methyl-3-oxo-dodecanoyl-ACP + proton + Nicotinamide adenine dinucleotide phosphate - reduced <-> 10-methyl-3-hydroxy-dodecanoyl-ACP + Nicotinamide adenine dinucleotide phosphate  (cytosol)
   Genes: SA26_RS10325

41. 10-methyl-3-hydroxy-dodecanoyl-ACP hydro-lyase, EC 4.2.1.59
   10-methyl-3-hydroxy-dodecanoyl-ACP -> 10-methyl-trans-dodec-2-enoyl-ACP + Water  (cytosol)

42. 10-methyl-trans-dodec-2-enoyl-ACPNAD+ oxidoreductase (A-specific), EC 1.3.1.9
   10-methyl-trans-dodec-2-enoyl-ACP + proton + Nicotinamide adenine dinucleotide - reduced -> 10-methyl-dodecanoyl-ACP + Nicotinamide adenine dinucleotide  (cytosol)
   Genes: SA26_RS13060

43. 10-methyl-dodecanoyl-ACPmalonyl-[acyl-carrier-protein] C-acyltransferase (decarboxylating), EC 2.3.1.41
   10-methyl-dodecanoyl-ACP + proton + Malonyl-[acyl-carrier protein] -> 12-methyl-3-oxo-tetra-decanoyl-ACP + acyl carrier protein + Carbon dioxide  (cytosol)
   Genes: SA26_RS10335 and SA26_RS10315

44. 12-methyl-3-oxo-tetra-decanoyl-ACPNADP+ oxidoreductase, EC 1.1.1.100
   12-methyl-3-oxo-tetra-decanoyl-ACP + proton + Nicotinamide adenine dinucleotide phosphate - reduced <-> 12-methyl-3-hydroxy-tetra-decanoyl-ACP + Nicotinamide adenine dinucleotide phosphate  (cytosol)
   Genes: SA26_RS10325

45. 12-methyl-3-hydroxy-tetra-decanoyl-ACP hydro-lyase, EC 4.2.1.59
   12-methyl-3-hydroxy-tetra-decanoyl-ACP -> 12-methyl-trans-tetra-dec-2-enoyl-ACP + Water  (cytosol)

46. 12-methyl-trans-tetra-dec-2-enoyl-ACPNAD+ oxidoreductase (A-specific), EC 1.3.1.9
   12-methyl-trans-tetra-dec-2-enoyl-ACP + proton + Nicotinamide adenine dinucleotide - reduced -> 12-methyl-tetra-decanoyl-ACP + Nicotinamide adenine dinucleotide  (cytosol)
   Genes: SA26_RS13060

47. 12-methyl-tetra-decanoyl-ACPmalonyl-[acyl-carrier-protein] C-acyltransferase (decarboxylating), EC 2.3.1.41
   12-methyl-tetra-decanoyl-ACP + proton + Malonyl-[acyl-carrier protein] -> 14-methyl-3-oxo-hexa-decanoyl-ACP + acyl carrier protein + Carbon dioxide  (cytosol)
   Genes: SA26_RS10315 and SA26_RS10335

48. 14-methyl-3-oxo-hexa-decanoyl-ACPNADP+ oxidoreductase, EC 1.1.1.100
   14-methyl-3-oxo-hexa-decanoyl-ACP + proton + Nicotinamide adenine dinucleotide phosphate - reduced <-> 14-methyl-3-hydroxy-hexa-decanoyl-ACP + Nicotinamide adenine dinucleotide phosphate  (cytosol)
   Genes: SA26_RS10325

49. 14-methyl-3-hydroxy-hexa-decanoyl-ACP hydro-lyase, EC 4.2.1.59
   14-methyl-3-hydroxy-hexa-decanoyl-ACP -> 14-methyl-trans-hexa-dec-2-enoyl-ACP + Water  (cytosol)

50. 14-methyl-trans-hexa-dec-2-enoyl-ACPNAD+ oxidoreductase (A-specific), EC 1.3.1.9
   14-methyl-trans-hexa-dec-2-enoyl-ACP + proton + Nicotinamide adenine dinucleotide - reduced -> 14-methyl-hexa-decanoyl-ACP + Nicotinamide adenine dinucleotide  (cytosol)
   Genes: SA26_RS13060

51. 10-methyl-trans-undec-2-enoyl-ACPNAD+ oxidoreductase (A-specific), EC 1.3.1.9
   10-methyl-trans-undec-2-enoyl-ACP + proton + Nicotinamide adenine dinucleotide - reduced -> 10-methyl-undecanoyl-ACP + Nicotinamide adenine dinucleotide  (cytosol)
   Genes: SA26_RS13060

52. 10-methyl-undecanoyl-ACPmalonyl-[acyl-carrier-protein] C-acyltransferase (decarboxylating), EC 2.3.1.41
   10-methyl-undecanoyl-ACP + proton + Malonyl-[acyl-carrier protein] -> 12-methyl-3-oxo-tridecanoyl-ACP + acyl carrier protein + Carbon dioxide  (cytosol)
   Genes: SA26_RS10335 and SA26_RS10315

53. 12-methyl-3-oxo-tridecanoyl-ACPNADP+ oxidoreductase, EC 1.1.1.100
   12-methyl-3-oxo-tridecanoyl-ACP + proton + Nicotinamide adenine dinucleotide phosphate - reduced <-> 12-methyl-3-hydroxy-tridecanoyl-ACP + Nicotinamide adenine dinucleotide phosphate  (cytosol)
   Genes: SA26_RS10325

54. 12-methyl-trans-tridec-2-enoyl-ACPNAD+ oxidoreductase (A-specific), EC 1.3.1.9
   12-methyl-trans-tridec-2-enoyl-ACP + proton + Nicotinamide adenine dinucleotide - reduced -> 12-methyl-tridecanoyl-ACP + Nicotinamide adenine dinucleotide  (cytosol)
   Genes: SA26_RS13060

55. 12-methyl-tridecanoyl-ACPmalonyl-[acyl-carrier-protein] C-acyltransferase (decarboxylating), EC 2.3.1.41
   12-methyl-tridecanoyl-ACP + proton + Malonyl-[acyl-carrier protein] -> 14-methyl-3-oxo-pentadecanoyl-ACP + acyl carrier protein + Carbon dioxide  (cytosol)
   Genes: SA26_RS10315 and SA26_RS10335

56. 14-methyl-3-oxo-pentadecanoyl-ACPNADP+ oxidoreductase, EC 1.1.1.100
   14-methyl-3-oxo-pentadecanoyl-ACP + proton + Nicotinamide adenine dinucleotide phosphate - reduced <-> 14-methyl-3-hydroxy-pentadecanoyl-ACP + Nicotinamide adenine dinucleotide phosphate  (cytosol)
   Genes: SA26_RS10325

57. 14-methyl-trans-pentadec-2-enoyl-ACPNAD+ oxidoreductase (A-specific), EC 1.3.1.9
   14-methyl-trans-pentadec-2-enoyl-ACP + proton + Nicotinamide adenine dinucleotide - reduced -> 14-methyl-pentadecanoyl-ACP + Nicotinamide adenine dinucleotide  (cytosol)
   Genes: SA26_RS13060

58. 4-methyl-trans-pent-2-enoyl-ACPNAD+ oxidoreductase (A-specific), EC 1.3.1.9
   4-methyl-trans-pent-2-enoyl-ACP + proton + Nicotinamide adenine dinucleotide - reduced -> 4-methyl-pentanoyl-ACP + Nicotinamide adenine dinucleotide  (cytosol)
   Genes: SA26_RS13060

59. 4-methyl-pentanoyl-ACPmalonyl-[acyl-carrier-protein] C-acyltransferase (decarboxylating), EC 2.3.1.41
   4-methyl-pentanoyl-ACP + proton + Malonyl-[acyl-carrier protein] -> 6-methyl-3-oxo-heptanoyl-ACP + acyl carrier protein + Carbon dioxide  (cytosol)
   Genes: SA26_RS10315 and SA26_RS10335

60. 6-methyl-3-oxo-heptanoyl-ACPNADP+ oxidoreductase, EC 1.1.1.100
   6-methyl-3-oxo-heptanoyl-ACP + proton + Nicotinamide adenine dinucleotide phosphate - reduced <-> 6-methyl-3-hydroxy-heptanoyl-ACP + Nicotinamide adenine dinucleotide phosphate  (cytosol)
   Genes: SA26_RS10325

61. 6-methyl-trans-hept-2-enoyl-ACPNAD+ oxidoreductase (A-specific), EC 1.3.1.9
   6-methyl-trans-hept-2-enoyl-ACP + proton + Nicotinamide adenine dinucleotide - reduced -> 6-methyl-heptanoyl-ACP + Nicotinamide adenine dinucleotide  (cytosol)
   Genes: SA26_RS13060

62. 6-methyl-heptanoyl-ACPmalonyl-[acyl-carrier-protein] C-acyltransferase (decarboxylating), EC 2.3.1.41
   6-methyl-heptanoyl-ACP + proton + Malonyl-[acyl-carrier protein] -> 8-methyl-3-oxo-nonanoyl-ACP + acyl carrier protein + Carbon dioxide  (cytosol)
   Genes: SA26_RS10335 and SA26_RS10315

63. 8-methyl-3-oxo-nonanoyl-ACPNADP+ oxidoreductase, EC 1.1.1.100
   8-methyl-3-oxo-nonanoyl-ACP + proton + Nicotinamide adenine dinucleotide phosphate - reduced <-> 8-methyl-3-hydroxy-nonanoyl-ACP + Nicotinamide adenine dinucleotide phosphate  (cytosol)
   Genes: SA26_RS10325

64. 8-methyl-trans-non-2-enoyl-ACPNAD+ oxidoreductase (A-specific), EC 1.3.1.9
   8-methyl-trans-non-2-enoyl-ACP + proton + Nicotinamide adenine dinucleotide - reduced -> 8-methyl-nonanoyl-ACP + Nicotinamide adenine dinucleotide  (cytosol)
   Genes: SA26_RS13060

65. 8-methyl-nonanoyl-ACPmalonyl-[acyl-carrier-protein] C-acyltransferase (decarboxylating), EC 2.3.1.41
   8-methyl-nonanoyl-ACP + proton + Malonyl-[acyl-carrier protein] -> 10-methyl-3-oxo-undecanoyl-ACP + acyl carrier protein + Carbon dioxide  (cytosol)
   Genes: SA26_RS10315 and SA26_RS10335

66. 10-methyl-3-oxo-undecanoyl-ACPNADP+ oxidoreductase, EC 1.1.1.100
   10-methyl-3-oxo-undecanoyl-ACP + proton + Nicotinamide adenine dinucleotide phosphate - reduced <-> 10-methyl-3-hydroxy-undecanoyl-ACP + Nicotinamide adenine dinucleotide phosphate  (cytosol)
   Genes: SA26_RS10325

67. 3-hydroxyacyl-CoA dehydratase (3-hydroxyisobutyryl-CoA), EC 4.2.1.17
   2-Methylprop-2-enoyl-CoA + Water -> (S)-3-Hydroxyisobutyryl-CoA  (cytosol)
   Genes: SA26_RS20255 or SA26_RS28675 or SA26_RS06795

68. 2-Methylprop-2-enoyl-CoA (2-Methylbut-2-enoyl-CoA), EC 4.2.1.17
   2-methylcrotonoyl-CoA(4-) + Water <-> (2S,3S)-3-hydroxy-2-methylbutanoyl-CoA(4-)  (cytosol)
   Genes: SA26_RS28675 or SA26_RS06795 or SA26_RS20255

69. 3-hydroxyacyl-CoA dehydrogenase (2-Methylacetoacetyl-CoA), EC 1.1.1.35
   (2S,3S)-3-hydroxy-2-methylbutanoyl-CoA(4-) + Nicotinamide adenine dinucleotide <-> 2-methylacetoacetyl-CoA(4-) + proton + Nicotinamide adenine dinucleotide - reduced  (cytosol)
   Genes: ((SA26_RS20255 or SA26_RS28675 or SA26_RS06795) and unknown gene) or (SA26_RS06795 or SA26_RS28675 or SA26_RS20255)

70. Fatty-Acid- Coenzyme A Ligase (Tetradecanoate), EC 6.2.1.3
   ATP + Coenzyme A + tetradecanoate (n-C14:0) -> AMP + Diphosphate + Tetradecanoyl-CoA (n-C14:0CoA)  (cytosol)
   Genes: SA26_RS08985 or WP_001532413.1

71. C160 Fatty Acid Activation, EC 6.2.1.3
   ATP + Coenzyme A + Hexadecanoate (n-C16:0) -> AMP + Palmitoyl-CoA (n-C16:0CoA) + Diphosphate  (cytosol)
   Genes: WP_001532413.1 or SA26_RS08985

72. Fatty-Acid- Coenzyme A Ligase (Hexadecenoate)
   ATP + Coenzyme A + Hexadecenoate (n-C16:1) <-> AMP + Hexadecenoyl-CoA (n-C16:1CoA) + Diphosphate  (cytosol)
   Genes: SA26_RS08985 or WP_001532413.1

73. C180 Fatty Acid Activation, EC 6.2.1.3
   ATP + Coenzyme A + octadecanoate (n-C18:0) -> AMP + Diphosphate + Stearoyl-CoA (n-C18:0CoA)  (cytosol)
   Genes: WP_001532413.1 or SA26_RS08985

74. C181 Fatty Acid Activation, EC 6.2.1.3
   ATP + Coenzyme A + octadecenoate (n-C18:1) -> AMP + Octadecenoyl-CoA (n-C18:1CoA) + Diphosphate  (cytosol)
   Genes: WP_001532413.1 or SA26_RS08985

75. fatty-acid--CoA ligase (ANTEISO15), EC 6.2.1.3
   ATP + Coenzyme A + Fatty acid (Anteiso-C15:0) <-> fa4coa,Anteiso-C15:0 CoA Anteisopentadecanoyl-CoA + AMP + Diphosphate  (cytosol)
   Genes: WP_001532413.1 or SA26_RS08985

76. fatty-acid--CoA ligase (ANTEISO17), EC 6.2.1.3
   ATP + Coenzyme A + Fatty acid (Anteiso-C17:0) <-> fa12coa,Anteiso-C17:0 CoA Anteisoheptadecanoyl-CoA + AMP + Diphosphate  (cytosol)
   Genes: WP_001532413.1 or SA26_RS08985

77. fatty-acid--CoA ligase (ISO14), EC 6.2.1.3
   ATP + Coenzyme A + Fatty acid (Iso-C14:0) <-> AMP + fa1coa,Iso-C14:0 CoA Isotetradecanoyl-CoA + Diphosphate  (cytosol)
   Genes: SA26_RS08985 or WP_001532413.1

78. fatty-acid--CoA ligase (ISO15), EC 6.2.1.3
   ATP + Coenzyme A + Fatty acid (Iso-C15:0) <-> AMP + fa3coa,Iso-C15:0 CoA Isopentadecanoyl-CoA + Diphosphate  (cytosol)
   Genes: WP_001532413.1 or SA26_RS08985

79. fatty-acid--CoA ligase (ISO16), EC 6.2.1.3
   ATP + Coenzyme A + Fatty acid (iso-C16:0) <-> AMP + fa6coa,Iso-C16:0 CoA Isohexadecanoyl-CoA + Diphosphate  (cytosol)
   Genes: SA26_RS08985 or WP_001532413.1

80. fatty-acid--CoA ligase (ISO17), EC 6.2.1.3
   ATP + Coenzyme A + Fatty acid (Iso-C17:0) <-> AMP + fa11coa, Iso-C17:0 CoA Isoheptadecanoyl-CoA + Diphosphate  (cytosol)
   Genes: WP_001532413.1 or SA26_RS08985

81. 3-hydroxyacyl-CoA dehydrogenase (acetoacetyl-CoA), EC 1.1.1.35
   Acetoacetyl-CoA + proton + Nicotinamide adenine dinucleotide - reduced <-> (S)-3-hydroxybutanoyl-CoA(4-) + Nicotinamide adenine dinucleotide  (cytosol)
   Genes: ((SA26_RS20255 or SA26_RS06795 or SA26_RS28675) and unknown gene) or (SA26_RS06795 or SA26_RS28675 or SA26_RS20255)

82. 3-hydroxyacyl-CoA dehydratase (3-hydroxybutanoyl-CoA), EC 4.2.1.17
   (S)-3-hydroxybutanoyl-CoA(4-) <-> crotonoyl-CoA(4-) + Water  (cytosol)
   Genes: SA26_RS20255 or SA26_RS06795 or SA26_RS28675

83. 3-hydroxyacyl-CoA dehydrogenase (3-oxohexanoyl-CoA), EC 1.1.1.35
   3-Oxohexanoyl-CoA + proton + Nicotinamide adenine dinucleotide - reduced <-> (S)-3-Hydroxyhexanoyl-CoA + Nicotinamide adenine dinucleotide  (cytosol)
   Genes: (unknown gene and (SA26_RS06795 or SA26_RS28675 or SA26_RS20255)) or (SA26_RS20255 or SA26_RS28675 or SA26_RS06795)

84. 3-hydroxyacyl-CoA dehydrogenase (3-oxooctanoyl-CoA), EC 1.1.1.35
   3-Oxooctanoyl-CoA + proton + Nicotinamide adenine dinucleotide - reduced <-> (S)-3-Hydroxyoctanoyl-CoA + Nicotinamide adenine dinucleotide  (cytosol)
   Genes: ((SA26_RS20255 or SA26_RS28675 or SA26_RS06795) and unknown gene) or (SA26_RS06795 or SA26_RS28675 or SA26_RS20255)

85. 3-hydroxyacyl-CoA dehydratase (3-hydroxyoctanoyl-CoA), EC 4.2.1.17
   (S)-3-Hydroxyoctanoyl-CoA <-> Water + trans-Oct-2-enoyl-CoA  (cytosol)
   Genes: SA26_RS20255 or SA26_RS28675 or SA26_RS06795

86. 3-hydroxyacyl-CoA dehydrogenase (3-oxodecanoyl-CoA), EC 1.1.1.35
   3-Oxodecanoyl-CoA + proton + Nicotinamide adenine dinucleotide - reduced <-> (S)-3-Hydroxydecanoyl-CoA + Nicotinamide adenine dinucleotide  (cytosol)
   Genes: (unknown gene and (SA26_RS20255 or SA26_RS28675 or SA26_RS06795)) or (SA26_RS20255 or SA26_RS28675 or SA26_RS06795)

87. 3-hydroxyacyl-CoA dehydratase (3-hydroxydecanoyl-CoA), EC 4.2.1.17
   (S)-3-Hydroxydecanoyl-CoA <-> trans-Dec-2-enoyl-CoA + Water  (cytosol)
   Genes: SA26_RS28675 or SA26_RS06795 or SA26_RS20255

88. 3-hydroxyacyl-CoA dehydrogenase (3-oxododecanoyl-CoA), EC 1.1.1.35
   3-Oxododecanoyl-CoA + proton + Nicotinamide adenine dinucleotide - reduced <-> (S)-3-Hydroxydodecanoyl-CoA + Nicotinamide adenine dinucleotide  (cytosol)
   Genes: ((SA26_RS20255 or SA26_RS06795 or SA26_RS28675) and unknown gene) or (SA26_RS06795 or SA26_RS28675 or SA26_RS20255)

89. 3-hydroxyacyl-CoA dehydratase (3-hydroxydodecanoyl-CoA), EC 4.2.1.17
   (S)-3-Hydroxydodecanoyl-CoA <-> trans-Dodec-2-enoyl-CoA + Water  (cytosol)
   Genes: SA26_RS06795 or SA26_RS28675 or SA26_RS20255

90. 3-hydroxyacyl-CoA dehydrogenase (3-oxotetradecanoyl-CoA), EC 1.1.1.35
   3-Oxotetradecanoyl-CoA + proton + Nicotinamide adenine dinucleotide - reduced <-> (S)-3-Hydroxytetradecanoyl-CoA + Nicotinamide adenine dinucleotide  (cytosol)
   Genes: (unknown gene and (SA26_RS28675 or SA26_RS06795 or SA26_RS20255)) or (SA26_RS06795 or SA26_RS28675 or SA26_RS20255)

91. 3-hydroxyacyl-CoA dehydratase (3-hydroxytetradecanoyl-CoA), EC 4.2.1.17
   (S)-3-Hydroxytetradecanoyl-CoA <-> Water + trans-Tetradec-2-enoyl-CoA  (cytosol)
   Genes: SA26_RS28675 or SA26_RS06795 or SA26_RS20255

92. 3-hydroxyacyl-CoA dehydrogenase (3-oxohexadecanoyl-CoA), EC 1.1.1.35
   3-oxopalmitoyl-CoA(4-) + proton + Nicotinamide adenine dinucleotide - reduced <-> (S)-3-Hydroxyhexadecanoyl-CoA + Nicotinamide adenine dinucleotide  (cytosol)
   Genes: ((SA26_RS28675 or SA26_RS06795 or SA26_RS20255) and unknown gene) or (SA26_RS28675 or SA26_RS06795 or SA26_RS20255)

93. 3-hydroxyacyl-CoA dehydratase (3-hydroxyhexadecanoyl-CoA), EC 4.2.1.17
   (S)-3-Hydroxyhexadecanoyl-CoA <-> Water + trans-Hexadec-2-enoyl-CoA  (cytosol)
   Genes: SA26_RS06795 or SA26_RS28675 or SA26_RS20255

94. 3-hydroxyadipyl-CoA dehydrogenase (NADH), EC 1.1.1.35
   (3S)-3-Hydroxyadipyl-CoA + Nicotinamide adenine dinucleotide -> proton + Nicotinamide adenine dinucleotide - reduced + 3-Oxoadipyl-CoA  (cytosol)
   Genes: (unknown gene and (SA26_RS20255 or SA26_RS28675 or SA26_RS06795)) or (SA26_RS20255 or SA26_RS28675 or SA26_RS06795)

95. beta-ketoacyl-ACP synthase, EC 2.3.1.41
   Acetyl-ACP + proton + Malonyl-[acyl-carrier protein] -> acyl carrier protein + Acetoacetyl-ACP + Carbon dioxide  (cytosol)
   Genes: (SA26_RS10335 and SA26_RS10315) or SA26_RS24055

96. 3-oxoacyl-[acyl-carrier-protein] reductase (n-C4:0), EC 1.1.1.100
   Acetoacetyl-ACP + proton + Nicotinamide adenine dinucleotide phosphate - reduced <-> (3R)-3-Hydroxyacyl-[acyl-carrier protein] + Nicotinamide adenine dinucleotide phosphate  (cytosol)
   Genes: SA26_RS10325

97. 3-hydroxyacyl-[acyl-carrier-protein] dehydratase (n-C4:0), EC 4.2.1.59
   (3R)-3-Hydroxyacyl-[acyl-carrier protein] -> But-2-enoyl-[acyl-carrier protein] + Water  (cytosol)

98. enoyl-[acyl-carrier-protein] reductase (NADH) (n-C4:0), EC 1.3.1.9
   But-2-enoyl-[acyl-carrier protein] + proton + Nicotinamide adenine dinucleotide - reduced -> Butyryl-ACP (n-C4:0ACP) + Nicotinamide adenine dinucleotide  (cytosol)
   Genes: SA26_RS13060

99. 3-oxoacyl-[acyl-carrier-protein] synthase (n-C6:0), EC 2.3.1.41
   Butyryl-ACP (n-C4:0ACP) + proton + Malonyl-[acyl-carrier protein] -> 3-Oxohexanoyl-[acyl-carrier protein] + acyl carrier protein + Carbon dioxide  (cytosol)
   Genes: (SA26_RS10315 and SA26_RS10335) or SA26_RS24055

100. 3-oxoacyl-[acyl-carrier-protein] reductase (n-C6:0), EC 1.1.1.100
   3-Oxohexanoyl-[acyl-carrier protein] + proton + Nicotinamide adenine dinucleotide phosphate - reduced <-> (R)-3-Hydroxyhexanoyl-[acyl-carrier protein] + Nicotinamide adenine dinucleotide phosphate  (cytosol)
   Genes: SA26_RS10325

101. 3-hydroxyacyl-[acyl-carrier-protein] dehydratase (n-C6:0), EC 4.2.1.59
   (R)-3-Hydroxyhexanoyl-[acyl-carrier protein] -> Water + trans-Hex-2-enoyl-[acyl-carrier protein]  (cytosol)

102. enoyl-[acyl-carrier-protein] reductase (NADH) (n-C6:0), EC 1.3.1.9
   proton + Nicotinamide adenine dinucleotide - reduced + trans-Hex-2-enoyl-[acyl-carrier protein] -> Hexanoyl-ACP (n-C6:0ACP) + Nicotinamide adenine dinucleotide  (cytosol)
   Genes: SA26_RS13060

103. 3-oxoacyl-[acyl-carrier-protein] synthase (n-C8:0), EC 2.3.1.41
   proton + Hexanoyl-ACP (n-C6:0ACP) + Malonyl-[acyl-carrier protein] -> 3-Oxooctanoyl-[acyl-carrier protein] + acyl carrier protein + Carbon dioxide  (cytosol)
   Genes: (SA26_RS10315 and SA26_RS10335) or SA26_RS24055

104. 3-oxoacyl-[acyl-carrier-protein] reductase (n-C8:0), EC 1.1.1.100
   3-Oxooctanoyl-[acyl-carrier protein] + proton + Nicotinamide adenine dinucleotide phosphate - reduced <-> (R)-3-Hydroxyoctanoyl-[acyl-carrier protein] + Nicotinamide adenine dinucleotide phosphate  (cytosol)
   Genes: SA26_RS10325

105. 3-hydroxyacyl-[acyl-carrier-protein] dehydratase (n-C8:0), EC 4.2.1.59
   (R)-3-Hydroxyoctanoyl-[acyl-carrier protein] -> Water + trans-Oct-2-enoyl-[acyl-carrier protein]  (cytosol)

106. enoyl-[acyl-carrier-protein] reductase (NADH) (n-C8:0), EC 1.3.1.9
   proton + Nicotinamide adenine dinucleotide - reduced + trans-Oct-2-enoyl-[acyl-carrier protein] -> Nicotinamide adenine dinucleotide + Octanoyl-ACP (n-C8:0ACP)  (cytosol)
   Genes: SA26_RS13060

107. 3-oxoacyl-[acyl-carrier-protein] synthase (n-C10:0), EC 2.3.1.41
   proton + Malonyl-[acyl-carrier protein] + Octanoyl-ACP (n-C8:0ACP) -> 3-Oxodecanoyl-[acyl-carrier protein] + acyl carrier protein + Carbon dioxide  (cytosol)
   Genes: (SA26_RS10335 and SA26_RS10315) or SA26_RS24055

108. 3-oxoacyl-[acyl-carrier-protein] reductase (n-C10:0), EC 1.1.1.100
   3-Oxodecanoyl-[acyl-carrier protein] + proton + Nicotinamide adenine dinucleotide phosphate - reduced <-> (R)-3-Hydroxydecanoyl-[acyl-carrier protein] + Nicotinamide adenine dinucleotide phosphate  (cytosol)
   Genes: SA26_RS10325

109. 3-hydroxyacyl-[acyl-carrier-protein] dehydratase (n-C10:0), EC 4.2.1.59
   (R)-3-Hydroxydecanoyl-[acyl-carrier protein] -> Water + trans-Dec-2-enoyl-[acyl-carrier protein]  (cytosol)

110. enoyl-[acyl-carrier-protein] reductase (NADH) (n-C10:0), EC 1.3.1.9
   proton + Nicotinamide adenine dinucleotide - reduced + trans-Dec-2-enoyl-[acyl-carrier protein] -> Decanoyl-ACP (n-C10:0ACP) + Nicotinamide adenine dinucleotide  (cytosol)
   Genes: SA26_RS13060

111. 3-oxoacyl-[acyl-carrier-protein] synthase (n-C12:0), EC 2.3.1.41
   Decanoyl-ACP (n-C10:0ACP) + proton + Malonyl-[acyl-carrier protein] -> 3-Oxododecanoyl-[acyl-carrier protein] + acyl carrier protein + Carbon dioxide  (cytosol)
   Genes: (SA26_RS10335 and SA26_RS10315) or SA26_RS24055

112. 3-oxoacyl-[acyl-carrier-protein] reductase (n-C12:0), EC 1.1.1.100
   3-Oxododecanoyl-[acyl-carrier protein] + proton + Nicotinamide adenine dinucleotide phosphate - reduced <-> (R)-3-Hydroxydodecanoyl-[acyl-carrier protein] + Nicotinamide adenine dinucleotide phosphate  (cytosol)
   Genes: SA26_RS10325

113. 3-hydroxyacyl-[acyl-carrier-protein] dehydratase (n-C12:0), EC 4.2.1.59
   (R)-3-Hydroxydodecanoyl-[acyl-carrier protein] -> Water + trans-Dodec-2-enoyl-[acyl-carrier protein]  (cytosol)

114. enoyl-[acyl-carrier-protein] reductase (NADH) (n-C12:0), EC 1.3.1.9
   proton + Nicotinamide adenine dinucleotide - reduced + trans-Dodec-2-enoyl-[acyl-carrier protein] -> Dodecanoyl-ACP (n-C12:0ACP) + Nicotinamide adenine dinucleotide  (cytosol)
   Genes: SA26_RS13060

115. 3-oxoacyl-[acyl-carrier-protein] synthase (n-C14:0), EC 2.3.1.41
   Dodecanoyl-ACP (n-C12:0ACP) + proton + Malonyl-[acyl-carrier protein] -> 3-Oxotetradecanoyl-[acyl-carrier protein] + acyl carrier protein + Carbon dioxide  (cytosol)
   Genes: (SA26_RS10335 and SA26_RS10315) or SA26_RS24055

116. 3-oxoacyl-[acyl-carrier-protein] reductase (n-C14:0), EC 1.1.1.100
   3-Oxotetradecanoyl-[acyl-carrier protein] + proton + Nicotinamide adenine dinucleotide phosphate - reduced <-> (R)-3-Hydroxytetradecanoyl-[acyl-carrier protein] + Nicotinamide adenine dinucleotide phosphate  (cytosol)
   Genes: SA26_RS10325

117. 3-hydroxyacyl-[acyl-carrier-protein] dehydratase (n-C14:0), EC 4.2.1.59
   (R)-3-Hydroxytetradecanoyl-[acyl-carrier protein] -> Water + trans-Tetradec-2-enoyl-[acyl-carrier protein]  (cytosol)

118. enoyl-[acyl-carrier-protein] reductase (NADH) (n-C14:0), EC 1.3.1.9
   proton + Nicotinamide adenine dinucleotide - reduced + trans-Tetradec-2-enoyl-[acyl-carrier protein] -> Myristoyl-ACP (n-C14:0ACP) + Nicotinamide adenine dinucleotide  (cytosol)
   Genes: SA26_RS13060

119. 3-oxoacyl-[acyl-carrier-protein] synthase (n-C16:0), EC 2.3.1.41
   proton + Malonyl-[acyl-carrier protein] + Myristoyl-ACP (n-C14:0ACP) -> 3-Oxohexadecanoyl-[acyl-carrier protein] + acyl carrier protein + Carbon dioxide  (cytosol)
   Genes: (SA26_RS10335 and SA26_RS10315) or SA26_RS24055

120. 3-oxoacyl-[acyl-carrier-protein] reductase (n-C16:0), EC 1.1.1.100
   3-Oxohexadecanoyl-[acyl-carrier protein] + proton + Nicotinamide adenine dinucleotide phosphate - reduced <-> R-3-hydroxypalmitoyl-[acyl-carrier protein] + Nicotinamide adenine dinucleotide phosphate  (cytosol)
   Genes: SA26_RS10325

121. 3-hydroxyacyl-[acyl-carrier-protein] dehydratase (n-C16:0), EC 4.2.1.59
   R-3-hydroxypalmitoyl-[acyl-carrier protein] -> Water + trans-Hexadec-2-enoyl-[acyl-carrier protein]  (cytosol)

122. enoyl-[acyl-carrier-protein] reductase (NADH) (n-C16:0), EC 1.3.1.9
   proton + Nicotinamide adenine dinucleotide - reduced + trans-Hexadec-2-enoyl-[acyl-carrier protein] -> Nicotinamide adenine dinucleotide + Palmitoyl-ACP (n-C16:0ACP)  (cytosol)
   Genes: SA26_RS13060

123. 3-oxoacyl-[acyl-carrier-protein] synthase (n-C18:0), EC 2.3.1.41
   proton + Malonyl-[acyl-carrier protein] + Palmitoyl-ACP (n-C16:0ACP) -> 3-Oxooctadecanoyl-[acyl-carrier protein] + acyl carrier protein + Carbon dioxide  (cytosol)
   Genes: SA26_RS10315 and SA26_RS10335

124. 3-oxoacyl-[acyl-carrier-protein] reductase (n-C18:0), EC 1.1.1.100
   3-Oxooctadecanoyl-[acyl-carrier protein] + proton + Nicotinamide adenine dinucleotide phosphate - reduced <-> (R)-3-Hydroxyoctadecanoyl-[acyl-carrier protein] + Nicotinamide adenine dinucleotide phosphate  (cytosol)
   Genes: SA26_RS10325

125. 3-hydroxyacyl-[acyl-carrier-protein] dehydratase (n-C18:0), EC 4.2.1.59
   (R)-3-Hydroxyoctadecanoyl-[acyl-carrier protein] -> Water + trans-octadec-2-enoyl-[acyl-carrier protein]  (cytosol)

126. enoyl-[acyl-carrier-protein] reductase (NADH) (n-C18:0), EC 1.3.1.9
   proton + Nicotinamide adenine dinucleotide - reduced + trans-octadec-2-enoyl-[acyl-carrier protein] -> Nicotinamide adenine dinucleotide + Octadecanoyl-ACP (n-C18:0ACP)  (cytosol)
   Genes: SA26_RS13060

127. Palmitoyl Coenzyme A Hydrolase
   docosanoylcoa + Water <-> Coenzyme A + Behenic acid + proton  (cytosol)
   Genes: WP_000425488.1 or SA26_RS25630

128. Palmitoyl Coenzyme A Hydrolase, EC 3.1.2.2
   Water + tetracosanoyl-CoA (n-C24:0CoA) <-> Coenzyme A + proton + lignocerate  (cytosol)
   Genes: SA26_RS25630 or WP_000425488.1

129. RE3237
   Water + nervonyl coenzyme A <-> Coenzyme A + proton + nervonate  (cytosol)
   Genes: WP_000425488.1 or SA26_RS25630

130. RE3238
   11-cis-eicosenoyl-CoA + Water <-> Eicosenoic acid + Coenzyme A + proton  (cytosol)
   Genes: SA26_RS25630 or WP_000425488.1

131. RE3239
   cis-13-docosenoyl-CoA + Water <-> Coenzyme A + docosenoic acid (C22:1) + proton  (cytosol)
   Genes: SA26_RS25630 or WP_000425488.1

Genes: SA26_RS10325, SA26_RS10335, SA26_RS10315, SA26_RS24055, SA26_RS13060, SA26_RS20255, SA26_RS06795, SA26_RS28675, SA26_RS08985, WP_001532413.1, WP_000425488.1, SA26_RS25630